SRR9222461.asm1 (Gibbons-Lab/2021_microbiome_course_data): Fatty acid activation
Organism: an organism or community that the file does not name
5 reactions and 2 genes.
The model file names no subsystems; reactions are grouped by the subsystem or pathway that their identifiers have in BiGG, VMH, KEGG or MetaCyc, so a group may be only a fragment of its pathway.

1. Fatty acid  CoA ligase  hexadecanoate (FACOAL160), EC 6.2.1.3
   ATP + Coenzyme A + Hexadecanoate (n-C16:0) → AMP + Palmitoyl-CoA (n-C16:0CoA) + Diphosphate  (cytosol)
   Genes: k141_112_21 or k141_91_49

2. Fatty acid  CoA ligase  hexadecenoate (FACOAL161)
   ATP + Coenzyme A + Hexadecenoate (n-C16:1) → AMP + Hexadecenoyl-CoA (n-C16:1CoA) + Diphosphate  (cytosol)
   Genes: k141_112_21 or k141_91_49

3. Fatty acid  CoA ligase  octadecanoate (FACOAL180), EC 6.2.1.3
   ATP + Coenzyme A + Octadecanoate (n-C18:0) → AMP + Diphosphate + Stearoyl-CoA (n-C18:0CoA)  (cytosol)
   Genes: k141_112_21 or k141_91_49

4. Fatty acid  CoA ligase  octadecenoate (FACOAL181)
   ATP + Coenzyme A + Octadecenoate (n-C18:1) → AMP + Octadecenoyl-CoA (n-C18:1CoA) + Diphosphate  (cytosol)
   Genes: k141_112_21 or k141_91_49

5. Fatty-acid--CoA ligase (octanoate) (FACOAL80), EC 6.2.1.3
   ATP + Coenzyme A + Octanoate (n-C8:0) → AMP + Octanoyl-CoA (n-C8:0CoA) + Diphosphate  (cytosol)
   Genes: k141_112_21 or k141_91_49

Genes: k141_112_21, k141_91_49